1393034.3 (emmamglass/ProbioticsAndWomensHealth): Thiamine metabolism
Organism: Atopobium deltae
4 reactions and 5 genes.
The model file names no subsystems; reactions are grouped by the subsystem or pathway that their identifiers have in BiGG, VMH, KEGG or MetaCyc, so a group may be only a fragment of its pathway.
The model names genes by KEGG entries, such as psuu:Psuf_007680. These are probably homologs, not this organism's own genes.

- Thiamine phosphate + H2O -> Thiamin + Phosphate + H+ in the cytosol. Rxnqt-4191.D (EC 3.1.3.-, 3.1.3.100, 3.1.3.2), encoded by psuu:Psuf_007680 or apv:Apar_1037.
- ATP + Thiamin <-> AMP + TPP + H+ in the cytosol. Thiamine Pyrophosphokinase (EC 2.7.6.2), encoded by pcat:Pcatena_09150 or apv:Apar_0864.
- TPP + H2O <-> Phosphate + H+ + Thiamine phosphate in the cytosol. Thiamin Diphosphate Phosphohydrolase (EC 3.6.1.15), encoded by psuu:Psuf_007680 or apv:Apar_1037.
- ADP + Thiamine phosphate -> ATP + Thiamin in the cytosol. ATP:thiamine phosphotransferase (EC 2.7.1.89), encoded by mea:Mex_1p1683.

Genes: psuu:Psuf_007680, apv:Apar_1037, pcat:Pcatena_09150, apv:Apar_0864, mea:Mex_1p1683